Model Exported from COBRA Toolbox (beggi9/ElAA4): Transport, Inner Membrane
Organism: an organism or community that the file does not name
41 reactions and 46 genes.

reaction | equation | compartment | EC | gene rule | PMID
Acetate reversible transport via proton symport (periplasm) | H+ [periplasm] + Acetate [periplasm] <=> H+ [cytoplasm] + Acetate [cytoplasm] | several | - | COBRAProtein130 [BUE86_RS11110] | -
Arginine/ornithine antiporter (periplasm) | Ornithine [cytoplasm] + L-Arginine [periplasm] <=> L-Arginine [cytoplasm] + Ornithine [periplasm] | several | - | COBRAProtein283 [BUE86_RS04410] | -
Putrescine/ornithine antiporter (periplasm) | Putrescine [periplasm] + Ornithine [cytoplasm] <=> Putrescine [cytoplasm] + Ornithine [periplasm] | several | - | COBRAProtein1116 [BUE86_RS07980] | -
D-carnitine transport via ABC system (periplasm) | H2O [cytoplasm] + ATP [cytoplasm] + D-Carnitine [periplasm] => H+ [cytoplasm] + ADP [cytoplasm] + Phosphate [cytoplasm] + D-Carnitine [cytoplasm] | several | - | COBRAProtein418 [BUE86_RS19665] and COBRAProtein419 [BUE86_RS19670] and COBRAProtein417 [BUE86_RS19660] | -
D-carnitine outward transport (H+ antiport) | H+ [periplasm] + D-Carnitine [periplasm] <=> H+ [cytoplasm] + D-Carnitine [cytoplasm] | several | - | COBRAProtein420 [BUE86_RS12620] | -
L-carnitine transport via ABC system (periplasm) | H2O [cytoplasm] + ATP [cytoplasm] + L-Carnitine [periplasm] => H+ [cytoplasm] + ADP [cytoplasm] + Phosphate [cytoplasm] + L-Carnitine [cytoplasm] | several | - | COBRAProtein418 [BUE86_RS19665] and COBRAProtein419 [BUE86_RS19670] and COBRAProtein417 [BUE86_RS19660] | -
L-carnitine outward transport (H+ antiport) | H+ [periplasm] + L-Carnitine [periplasm] <=> H+ [cytoplasm] + L-Carnitine [cytoplasm] | several | - | COBRAProtein420 [BUE86_RS12620] | -
Crotonobetaine transport via ABC system (periplasm) | H2O [cytoplasm] + ATP [cytoplasm] + Crotonobetaine [periplasm] => H+ [cytoplasm] + ADP [cytoplasm] + Phosphate [cytoplasm] + Crotonobetaine [cytoplasm] | several | - | COBRAProtein418 [BUE86_RS19665] and COBRAProtein419 [BUE86_RS19670] and COBRAProtein417 [BUE86_RS19660] | -
Cronobetaine outward transport (H+ antiport) | H+ [periplasm] + Crotonobetaine [periplasm] <=> H+ [cytoplasm] + Crotonobetaine [cytoplasm] | several | - | COBRAProtein420 [BUE86_RS12620] | -
L-cysteine uptake via ABC system (periplasm) | H2O [cytoplasm] + ATP [cytoplasm] + L-Cysteine [periplasm] => H+ [cytoplasm] + ADP [cytoplasm] + Phosphate [cytoplasm] + L-Cysteine [cytoplasm] | several | 3.6.3.21 | COBRAProtein451 [BUE86_RS22815] and COBRAProtein452 [BUE86_RS22820] and COBRAProtein447 [BUE86_RS02750] and COBRAProtein449 [BUE86_RS06210] and COBRAProtein448 [BUE86_RS04745] and COBRAProtein450 [BUE86_RS22805] | -
D-alanine transport in via proton symport (periplasm) | H+ [periplasm] + D-Alanine [periplasm] => H+ [cytoplasm] + D-Alanine [cytoplasm] | several | - | COBRAProtein222 [BUE86_RS12235] | -
Formate transport via diffusion (cytoplasm to periplasm) | Formate [cytoplasm] => Formate [periplasm] | several | - | COBRAProtein615 [BUE86_RS06780] | -
Fructose transport via PEP:Pyr PTS (f6p generating) (periplasm) | Phosphoenolpyruvate [cytoplasm] + D-Fructose [periplasm] => Pyruvate [cytoplasm] + D-Fructose 6-phosphate [cytoplasm] | several | - | COBRAProtein18 [BUE86_RS00635] and COBRAProtein20 [BUE86_RS20850] and COBRAProtein17 [BUE86_RS00630] and COBRAProtein16 [BUE86_RS00625] and COBRAProtein19 [BUE86_RS20845] | -
D-glucose transport via PEP:Pyr PTS (periplasm) | Phosphoenolpyruvate [cytoplasm] + D-Glucose [periplasm] => Pyruvate [cytoplasm] + D-Glucose 6-phosphate [cytoplasm] | several | - | (COBRAProtein20 [BUE86_RS20850] and COBRAProtein690 [BUE86_RS04470] and COBRAProtein93 [BUE86_RS20840] and COBRAProtein691 [BUE86_RS17420] and COBRAProtein19 [BUE86_RS20845]) or (COBRAProtein93 [BUE86_RS20840] and COBRAProtein19 [BUE86_RS20845] and COBRAProtein91 [BUE86_RS05635] and COBRAProtein20 [BUE86_RS20850]) or (COBRAProtein18 [BUE86_RS00635] and COBRAProtein20 [BUE86_RS20850] and COBRAProtein17 [BUE86_RS00630] and COBRAProtein16 [BUE86_RS00625] and COBRAProtein19 [BUE86_RS20845]) | -
Na+/glutamate symport (periplasm) | Sodium [periplasm] + L-Glutamate [periplasm] => L-Glutamate [cytoplasm] + Sodium [cytoplasm] | several | - | COBRAProtein708 [BUE86_RS13880] | -
Glycine transport via facillitated diffusion | Glycine [cytoplasm] <=> Glycine [periplasm] | several | - | COBRAProtein709 [BUE86_RS14870] | -
L-histidine reversible transport via proton symport (periplasm) | H+ [periplasm] + L-Histidine [periplasm] <=> H+ [cytoplasm] + L-Histidine [cytoplasm] | several | - | COBRAProtein774 [BUE86_RS10675] | -
L-isoleucine reversible transport via proton symport (periplasm) | H+ [periplasm] + L-Isoleucine [periplasm] <=> H+ [cytoplasm] + L-Isoleucine [cytoplasm] | several | - | COBRAProtein798 [BUE86_RS09740] | -
L-leucine reversible transport via proton symport (periplasm) | H+ [periplasm] + L-Leucine [periplasm] <=> H+ [cytoplasm] + L-Leucine [cytoplasm] | several | - | COBRAProtein798 [BUE86_RS09740] | -
L-lysine transport in via proton symport (periplasm) | H+ [periplasm] + L-Lysine [periplasm] => H+ [cytoplasm] + L-Lysine [cytoplasm] | several | - | COBRAProtein856 [BUE86_RS21770] | -
L-methionine transport via ABC system (periplasm) | H2O [cytoplasm] + ATP [cytoplasm] + L-Methionine [periplasm] => H+ [cytoplasm] + ADP [cytoplasm] + Phosphate [cytoplasm] + L-Methionine [cytoplasm] | several | - | COBRAProtein894 [BUE86_RS10285] and COBRAProtein893 [BUE86_RS10280] and COBRAProtein892 [BUE86_RS10275] | -
Phosphatidylethanolamine transport via ABC system (n-C16:0, periplasm) | H2O [cytoplasm] + ATP [cytoplasm] + Phosphatidylethanolamine (dihexadecanoyl, n-C16:0) [cytoplasm] => H+ [cytoplasm] + ADP [cytoplasm] + Phosphate [cytoplasm] + Phosphatidylethanolamine (dihexadecanoyl, n-C16:0) [periplasm] | several | - | COBRAProtein409 [BUE86_RS06735] | -
Phosphatidylglycerol transport via ABC system (n-C16:0, periplasm) | H2O [cytoplasm] + ATP [cytoplasm] + Phosphatidylglycerol (dihexadecanoyl, n-C16:0) [cytoplasm] => H+ [cytoplasm] + ADP [cytoplasm] + Phosphate [cytoplasm] + Phosphatidylglycerol (dihexadecanoyl, n-C16:0) [periplasm] | several | - | COBRAProtein409 [BUE86_RS06735] | -
L-phenylalanine reversible transport via proton symport (periplasm) | H+ [periplasm] + L-Phenylalanine [periplasm] <=> H+ [cytoplasm] + L-Phenylalanine [cytoplasm] | several | - | COBRAProtein1072 [BUE86_RS09065] or COBRAProtein774 [BUE86_RS10675] | -
L-proline transport via ABC system (periplasm) | H2O [cytoplasm] + ATP [cytoplasm] + L-Proline [periplasm] => H+ [cytoplasm] + ADP [cytoplasm] + Phosphate [cytoplasm] + L-Proline [cytoplasm] | several | - | COBRAProtein418 [BUE86_RS19665] and COBRAProtein419 [BUE86_RS19670] and COBRAProtein417 [BUE86_RS19660] | -
L-proline reversible transport via proton symport (periplasm) | H+ [periplasm] + L-Proline [periplasm] <=> H+ [cytoplasm] + L-Proline [cytoplasm] | several | - | COBRAProtein420 [BUE86_RS12620] or COBRAProtein1108 [BUE86_RS09735] | -
Putrescine transport in via proton symport | H+ [periplasm] + Putrescine [periplasm] => H+ [cytoplasm] + Putrescine [cytoplasm] | several | - | COBRAProtein1116 [BUE86_RS07980] or COBRAProtein1130 [BUE86_RS22395] | -
L-serine via sodium symport (periplasm) | Sodium [periplasm] + L-Serine [periplasm] => L-Serine [cytoplasm] + Sodium [cytoplasm] | several | - | COBRAProtein1185 [BUE86_RS17615] | -
L-threonine  via sodium symport (periplasm) | Sodium [periplasm] + L-Threonine [periplasm] => Sodium [cytoplasm] + L-Threonine [cytoplasm] | several | - | COBRAProtein1185 [BUE86_RS17615] | -
L-tryptophan reversible transport via proton symport (periplasm) | H+ [periplasm] + L-Tryptophan [periplasm] <=> H+ [cytoplasm] + L-Tryptophan [cytoplasm] | several | - | COBRAProtein804 [BUE86_RS17335] or COBRAProtein774 [BUE86_RS10675] | -
L-tyrosine reversible transport via proton symport (periplasm) | H+ [periplasm] + L-Tyrosine [periplasm] <=> H+ [cytoplasm] + L-Tyrosine [cytoplasm] | several | - | COBRAProtein1268 [BUE86_RS00150] or COBRAProtein774 [BUE86_RS10675] | -
L-valine reversible transport via proton symport (periplasm) | H+ [periplasm] + L-Valine [periplasm] <=> H+ [cytoplasm] + L-Valine [cytoplasm] | several | - | COBRAProtein798 [BUE86_RS09740] | -
5-Methylthio-D-ribose transport via proton symport (periplasm) | H+ [cytoplasm] + 5-Methylthio-D-ribose [cytoplasm] => H+ [periplasm] + 5-Methylthio-D-ribose [periplasm] | several | - | - | -
Butyrate transport via proton symport, reversible (periplasm) | H+ [periplasm] + Butyrate (n-C4:0) [periplasm] <=> H+ [cytoplasm] + Butyrate (n-C4:0) [cytoplasm] | several | - | - | -
CO2 transporter via diffusion (periplasm) | CO2 [periplasm] <=> CO2 [cytoplasm] | several | - | - | -
Methanol reversible transport via diffusion (periplasm) | Methanol [periplasm] <=> Methanol [cytoplasm] | several | - | - | -
L-alanine transport in via sodium symport (periplasm) | Sodium [periplasm] + L-Alanine [periplasm] => Sodium [cytoplasm] + L-Alanine [cytoplasm] | several | - | COBRAProtein223 [BUE86_RS11130] | -
L-alanine export via facilited diffusion | L-Alanine [cytoplasm] => L-Alanine [periplasm] | several | - | COBRAProtein224 [BUE86_RS19705] | -
Citrate transport via succinate antiport (periplasm) | Succinate [cytoplasm] + Citrate [periplasm] => Citrate [cytoplasm] + Succinate [periplasm] | several | - | COBRAProtein398 [BUE86_RS22570] | -
Succinate transport via diffusion in (periplasm) | Succinate [periplasm] <=> Succinate [cytoplasm] | several | - | COBRAProtein330 [BUE86_RS01285] | -
Succinate:fumarate antiporter (periplasm) | Succinate [cytoplasm] + Fumarate [periplasm] => Fumarate [cytoplasm] + Succinate [periplasm] | several | - | COBRAProtein326 [BUE86_RS00185] or COBRAProtein627 [BUE86_RS08250] or COBRAProtein327 [BUE86_RS12570] | -

Genes: COBRAProtein130, COBRAProtein223, COBRAProtein224, COBRAProtein283, COBRAProtein398, COBRAProtein418, COBRAProtein419, COBRAProtein417, COBRAProtein420, COBRAProtein451, COBRAProtein452, COBRAProtein447, COBRAProtein449, COBRAProtein448, COBRAProtein450, COBRAProtein222, COBRAProtein615, COBRAProtein18, COBRAProtein20, COBRAProtein17, COBRAProtein16, COBRAProtein19, COBRAProtein690, COBRAProtein93, COBRAProtein691, COBRAProtein91, COBRAProtein708, COBRAProtein709, COBRAProtein774, COBRAProtein798, COBRAProtein856, COBRAProtein894, COBRAProtein893, COBRAProtein892, COBRAProtein409, COBRAProtein1072, COBRAProtein1108, COBRAProtein1116, COBRAProtein1130, COBRAProtein1185, COBRAProtein330, COBRAProtein326, COBRAProtein627, COBRAProtein327, COBRAProtein804, COBRAProtein1268